A KEGG organism pathway
Organism: Burkholderia thailandensis MSMB59 (Prokaryotes > Bacteria > Betaproteobacteria > Burkholderia)
Derived from the reference map by orthology, which does not show that the pathway is active here.
Only part of this genome's gene assignments is listed here.

## Genes
  mraY (BTHA_903): phospho-N-acetylmuramoyl-pentapeptide-transferase [K01000; EC 2.7.8.13]
  alr (BTHA_1846): alanine racemase [K01775; EC 5.1.1.1]
  alr (BTHA_5739): alanine racemase [K01775; EC 5.1.1.1]
  BTHA_908: D-alanine--D-alanine ligase family protein [K01921; EC 6.3.2.4]
  murF (BTHA_902): UDP-N-acetylmuramoyl-tripeptide--D-alanyl-D-alanine ligase family protein [K01929; EC 6.3.2.10]
  murG (BTHA_906): undecaprenyldiphospho-muramoylpentapeptide beta-N-acetylglucosaminyltransferase [K02563; EC 2.4.1.227]
  ddpX (BTHA_3748): D-alanyl-D-alanine dipeptidase [K08641; EC 3.4.13.22]

The pathway described above: Vancomycin resistance - Burkholderia thailandensis MSMB59
KEGG pathway btv01502
Class: Human Diseases > Drug resistance: antimicrobial
